One subsystem of SRR9219941.asm1 (Gibbons-Lab/2021_microbiome_course_data), a genome-scale metabolic model of an organism or community that the file does not name: 19 reactions and 10 genes.
The model file names no subsystems; reactions are grouped by the subsystem or pathway that their identifiers have in BiGG, VMH, KEGG or MetaCyc, so a group may be only a fragment of its pathway.

1. Ampicilin  transport out via proton antiport TtgABC system  cytoplasmexternal
   Ampicillin [cytosol] + H+ [periplasm] => Ampicillin [extracellular space] + H+ [cytosol]
   Genes: (k141_105_121 and k141_105_122 and k141_105_123) or (k141_27_44 and k141_89_35 and k141_89_36)

2. Ampicilin  transport out via proton antiport TtgABC system  periplasmexternal
   Ampicillin [periplasm] + H+ [periplasm] => Ampicillin [extracellular space] + H+ [cytosol]
   Genes: (k141_105_121 and k141_105_122 and k141_105_123) or (k141_27_44 and k141_89_35 and k141_89_36)

3. Chloramphenicol extrusion
   Chloramphenicol [cytosol] + H+ [periplasm] => Chloramphenicol [extracellular space] + H+ [cytosol]
   Genes: (k141_105_121 and k141_105_122 and k141_105_123) or (k141_27_44 and k141_89_35 and k141_89_36)

4. Chloramphenicol extrusion via ABC system
   ATP [cytosol] + Chloramphenicol [cytosol] + H2O [cytosol] => ADP [cytosol] + Chloramphenicol [extracellular space] + H+ [cytosol] + Phosphate [cytosol]
   Genes: k141_172_190

5. Formaldehyde extrusion pump
   Formaldehyde [cytosol] + H+ [periplasm] => Formaldehyde [extracellular space] + H+ [cytosol]
   Genes: k141_126_5 and k141_89_36

6. Formaldehyde extrusion  pp
   Formaldehyde [cytosol] + H+ [periplasm] => Formaldehyde [periplasm] + H+ [cytosol]
   Genes: k141_91_10

7. Indole 3 acetic acid export  periplasm
   H+ [periplasm] + Indole 3 acetate [cytosol] => H+ [cytosol] + Indole 3 acetate [periplasm]

8. Indole transport out via proton antiport  cytosolexternal
   H+ [periplasm] + Indole [cytosol] => H+ [cytosol] + Indole [extracellular space]
   Genes: (k141_105_121 and k141_105_122 and k141_105_123) or (k141_27_44 and k141_89_35 and k141_89_36)

9. Indole transport out via proton antiport  periplasmexternal
   H+ [periplasm] + Indole [periplasm] => H+ [cytosol] + Indole [extracellular space]
   Genes: (k141_105_121 and k141_105_122 and k141_105_123) or (k141_27_44 and k141_89_35 and k141_89_36)

10. M xylene  transport out via proton antiport  cytosolexternal
   H+ [periplasm] + M-Xylene [cytosol] => H+ [cytosol] + M-Xylene [extracellular space]
   Genes: (k141_105_121 and k141_105_122 and k141_105_123) or (k141_27_44 and k141_89_35 and k141_89_36)

11. M xylene transport out via proton antiport  periplasmexternal
   H+ [periplasm] + M-Xylene [periplasm] => H+ [cytosol] + M-Xylene [extracellular space]
   Genes: (k141_105_121 and k141_105_122 and k141_105_123) or (k141_27_44 and k141_89_35 and k141_89_36)

12. Phenylethanol extrusiont via ABC system
   ATP [cytosol] + H2O [cytosol] + Phenylethyl alcohol [cytosol] => ADP [cytosol] + H+ [cytosol] + Phenylethyl alcohol [extracellular space] + Phosphate [cytosol]
   Genes: k141_172_190

13. P xylene  transport out via proton antiport  cytosolexternal
   H+ [periplasm] + P-methyltoluene [cytosol] => H+ [cytosol] + P-methyltoluene [extracellular space]
   Genes: (k141_105_121 and k141_105_122 and k141_105_123) or (k141_27_44 and k141_89_35 and k141_89_36)

14. P xylene transport out via proton antiport  periplasmexternal
   H+ [periplasm] + P-methyltoluene [periplasm] => H+ [cytosol] + P-methyltoluene [extracellular space]
   Genes: (k141_105_121 and k141_105_122 and k141_105_123) or (k141_27_44 and k141_89_35 and k141_89_36)

15. Toluene  transport out via proton antiport  cytosolexternal
   H+ [periplasm] + Toluene [cytosol] => H+ [cytosol] + Toluene [extracellular space]
   Genes: (k141_105_121 and k141_105_122 and k141_105_123) or (k141_27_44 and k141_89_35 and k141_89_36)

16. Toluene  transport out via proton antiport  cytosolperiplasm
   H+ [periplasm] + Toluene [cytosol] => H+ [cytosol] + Toluene [periplasm]
   Genes: k141_121_79

17. Toluene transport out via proton antiport  periplasmexternal
   H+ [periplasm] + Toluene [periplasm] => H+ [cytosol] + Toluene [extracellular space]
   Genes: (k141_105_121 and k141_105_122 and k141_105_123) or (k141_27_44 and k141_89_35 and k141_89_36)

18. Tetracycline transport via TtgABC  system
   H+ [periplasm] + Tetracycline [cytosol] => H+ [cytosol] + Tetracycline [extracellular space]
   Genes: (k141_105_121 and k141_105_122 and k141_105_123) or (k141_27_44 and k141_89_35 and k141_89_36)

19. Tetracycline Efflux  MSF
   H+ [periplasm] + Tetracycline [cytosol] => H+ [cytosol] + Tetracycline [periplasm]
   Genes: k141_121_79

Subsystem: Transport, solvent extrusion